Geraniol degradation in Pectobacterium carotovorum subsp. carotovorum PCC21
Subsystem of Path2Models BMID000000142337, a genome-scale metabolic model of Pectobacterium carotovorum subsp. carotovorum PCC21. It holds 2 reactions and 2 genes.
The model assigns no subsystems; reactions are grouped by the KEGG pathway of their KEGG reaction, so a group may be only a fragment of its pathway. Arrows are two-way because the pipeline did not curate directions.

- H(+) + NADH(2-) + 5-methyl-3-oxo-4-hexenoyl-CoA ⇌ 3-hydroxy-5-methylhex-4-enoyl-CoA + NAD(+) in the intracellular. 3-hydroxy-5-methylhex-4-enoyl-CoA:NAD+ oxidoreductase (EC 1.1.1.35), encoded by PCC21_001940 or PCC21_028900.
- H2O + (2E)-5-methylhexa-2,4-dienoyl-CoA ⇌ 3-hydroxy-5-methylhex-4-enoyl-CoA in the intracellular. 3-hydroxy-5-methylhex-4-enoyl-CoA hydro-lyase (EC 4.2.1.-, 4.2.1.17), encoded by PCC21_001940 or PCC21_028900.